Organism: Homo sapiens
Category: Metabolic

## Summary
A triglyceride (TG, triacylglycerol, TAG, or triacylglyceride) is an ester derived from glycerol and three fatty acids. Triglycerides are the main constituents of body fat in humans and other animals, as well as vegetable fat. They are also present in the blood to enable the bidirectional transference of adipose fat and blood glucose from the liver, and are a major component of human skin oils. (Wikipedia) De novo biosynthesis of triglycerides is also known as the phosphatidic acid pathway, and it is mainly associated with the liver and adipose tissue. All membrane-localized enzymes are coloured dark green in the image. First, dihydroxyacetone phosphate (or glycerone phosphate) from glycolysis is used by the cytosolic enzyme glycerol-3-phosphate dehydrogenase [NAD(+)] to synthesize sn-glycerol 3-phosphate. Second, the mitochondrial outer membrane enzyme glycerol-3-phosphate acyltransferase esterifies an acyl-group to the sn-1 position of sn-glycerol 3-phosphate to form 1-acyl-sn-glycerol 3-phosphate (lysophosphatidic acid or LPA). The next three steps are localized to the endoplasmic reticulum membrane. The enzyme 1-acyl-sn-glycerol-3-phosphate acyltransferase converts LPA into phosphatidic acid (1,2-diacyl-sn-glycerol 3-phosphate) by esterifying an acyl-group to the sn-2 position of the glycerol backbone. Next, magnesium-dependent phosphatidate phosphatase catalyzes the conversion of phosphatidic acid into diacylglycerol. Last, the enzyme diacylglycerol O-acyltransferase synthesizes triacylglycerol from diacylglycerol and a fatty acyl-CoA.

## Proteins
Glycerol-3-phosphate acyltransferase 1, mitochondrial (GPAM, Q9HCL2); Glycerol-3-phosphate dehydrogenase [NAD(+)], cytoplasmic (GPD1, P21695); 1-acyl-sn-glycerol-3-phosphate acyltransferase alpha (AGPAT1, Q99943); Diacylglycerol O-acyltransferase 1 (DGAT1, O75907); Phosphatidate phosphatase LPIN1 (LPIN1, Q14693)

## Metabolites
Coenzyme A; DG(8:0/i-22:0/0:0); Dihydroxyacetone phosphate; Glycerol 3-phosphate; Hydrogen Ion; Isodocosanoyl-CoA; LPA(8:0/0:0); NAD; NADH; Octanoyl-CoA; PA(8:0/i-22:0); Phosphate; TG(8:0/i-22:0/i-22:0); Water

## Reactions
1. NADH + Dihydroxyacetone phosphate + Hydrogen Ion => NAD + Glycerol 3-phosphate; catalysed by Glycerol-3-phosphate dehydrogenase [NAD(+)], cytoplasmic (GPD1)
2. Octanoyl-CoA + Glycerol 3-phosphate => Coenzyme A + LPA(8:0/0:0); catalysed by Glycerol-3-phosphate acyltransferase 1, mitochondrial (GPAM)
3. LPA(8:0/0:0) + Isodocosanoyl-CoA => Coenzyme A + PA(8:0/i-22:0); catalysed by 1-acyl-sn-glycerol-3-phosphate acyltransferase alpha (AGPAT1)
4. Water + PA(8:0/i-22:0) => DG(8:0/i-22:0/0:0) + Phosphate; catalysed by Phosphatidate phosphatase LPIN1 (LPIN1)
5. DG(8:0/i-22:0/0:0) + Isodocosanoyl-CoA => Coenzyme A + TG(8:0/i-22:0/i-22:0); catalysed by Diacylglycerol O-acyltransferase 1 (DGAT1)

## Linked pathways
Glycolysis via Dihydroxyacetone phosphate

## References
PMID 18238778, PMID 21873652, PMID 16214399, PMID 8944226, PMID 24549054, PMID 7772607, PMID 14702039, PMID 17974005

Pathway: De Novo Triacylglycerol Biosynthesis TG(8:0/i-22:0/i-22:0) (SMP0037834, PW038737)